A KEGG organism pathway
Organism: Propionibacterium australiense (Prokaryotes > Bacteria > Actinomycetota > Propionibacterium)
The steps and any description are KEGG's general ones. This genome's genes are matched to them by orthology.

Reaction sequence 1
(1) D-Fructose 6-phosphate => D-Glucosamine 6-phosphate. L-Glutamine + D-Fructose 6-phosphate <=> L-Glutamate + D-Glucosamine 6-phosphate (R00768, EC 2.6.1.16). Catalysed by glutamine---fructose-6-phosphate transaminase (isomerizing): glmS (NCTC13651_00807).
(2) D-Glucosamine 6-phosphate => alpha-D-Glucosamine 1-phosphate. alpha-D-Glucosamine 1-phosphate <=> D-Glucosamine 6-phosphate (R02060, EC 5.4.2.10). Catalysed by phosphoglucosamine mutase: glmM (NCTC13651_00805).
(3) alpha-D-Glucosamine 1-phosphate => N-Acetyl-alpha-D-glucosamine 1-phosphate. Acetyl-CoA + alpha-D-Glucosamine 1-phosphate <=> CoA + N-Acetyl-alpha-D-glucosamine 1-phosphate (R05332, EC 2.3.1.157). Catalysed by bifunctional UDP-N-acetylglucosamine pyrophosphorylase / glucosamine-1-phosphate N-acetyltransferase: glmU (NCTC13651_00555).
(4) N-Acetyl-alpha-D-glucosamine 1-phosphate => UDP-N-acetyl-alpha-D-glucosamine. UTP + N-Acetyl-alpha-D-glucosamine 1-phosphate <=> Diphosphate + UDP-N-acetyl-alpha-D-glucosamine (R00416, EC 2.7.7.23). Catalysed by bifunctional UDP-N-acetylglucosamine pyrophosphorylase / glucosamine-1-phosphate N-acetyltransferase: glmU.
(5) UDP-N-acetyl-alpha-D-glucosamine => UDP-N-acetyl-3-(1-carboxyvinyl)-D-glucosamine. Phosphoenolpyruvate + UDP-N-acetyl-alpha-D-glucosamine <=> UDP-N-acetyl-3-(1-carboxyvinyl)-D-glucosamine + Orthophosphate (R00660, EC 2.5.1.7). Catalysed by UDP-N-acetylglucosamine 1-carboxyvinyltransferase: murAA (NCTC13651_01229).
(6) UDP-N-acetyl-3-(1-carboxyvinyl)-D-glucosamine => UDP-N-acetylmuramate. UDP-N-acetylmuramate + NAD+ <=> UDP-N-acetyl-3-(1-carboxyvinyl)-D-glucosamine + NADH + H+ (R03191, EC 1.3.1.98). Catalysed by UDP-N-acetylmuramate dehydrogenase: murB (NCTC13651_01953). Alternatively: UDP-N-acetylmuramate + NADP+ <=> UDP-N-acetyl-3-(1-carboxyvinyl)-D-glucosamine + NADPH + H+ (R03192, EC 1.3.1.98). Catalysed by UDP-N-acetylmuramate dehydrogenase: murB.

Reaction sequence 2
(1) D-Glucose 1-phosphate => dTDP-glucose. dTTP + D-Glucose 1-phosphate <=> Diphosphate + dTDP-glucose (R02328, EC 2.7.7.24). Catalysed by glucose-1-phosphate thymidylyltransferase: rmlA (NCTC13651_00109).
(2) dTDP-glucose => dTDP-4-oxo-6-deoxy-D-glucose. dTDP-glucose <=> dTDP-4-oxo-6-deoxy-D-glucose + H2O (R06513, EC 4.2.1.46). Catalysed by dTDP-glucose 4,6-dehydratase: rmlB (NCTC13651_00102).
(3) dTDP-4-oxo-6-deoxy-D-glucose <=> dTDP-4-dehydro-beta-L-rhamnose (R06514, EC 5.1.3.13). Catalysed by dTDP-4-dehydrorhamnose 3,5-epimerase/reductase: rfbC (NCTC13651_00103), rfbD_2 (NCTC13651_00737).
(4) dTDP-4-dehydro-beta-L-rhamnose => dTDP-L-rhamnose. dTDP-L-rhamnose + NADP+ <=> dTDP-4-dehydro-beta-L-rhamnose + NADPH + H+ (R02777, EC 1.1.1.133). Catalysed by dTDP-4-dehydrorhamnose 3,5-epimerase/reductase: rfbC, rfbD_2.

Reaction sequence 3 (genes listed for only part of it)
(1) alpha-D-Glucose => alpha-D-Glucose 6-phosphate. Polyphosphate + alpha-D-Glucose <=> Polyphosphate + alpha-D-Glucose 6-phosphate (R02189, EC 2.7.1.63). Catalysed by polyphosphate glucokinase: ppgK (NCTC13651_02628).
(2) alpha-D-Glucose 6-phosphate => D-Glucose 1-phosphate. D-Glucose 1-phosphate <=> alpha-D-Glucose 6-phosphate (R00959, EC 5.4.2.2). Catalysed by phosphoglucomutase: pgm (NCTC13651_01204).
(3) D-Glucose 1-phosphate => UDP-glucose. Reaction R00289. No gene is listed for this step.

Reaction sequence 4
(1) GDP-mannose => GDP-4-dehydro-6-deoxy-D-mannose. GDP-mannose <=> GDP-4-dehydro-6-deoxy-D-mannose + H2O (R00888, EC 4.2.1.47). Catalysed by GDPmannose 4,6-dehydratase: gmd (NCTC13651_01642).
(2) GDP-4-dehydro-6-deoxy-D-mannose => GDP-L-fucose. GDP-L-fucose + NADP+ <=> GDP-4-dehydro-6-deoxy-D-mannose + NADPH + H+ (R05692, EC 1.1.1.271). Catalysed by GDP-L-fucose synthase: fcl (NCTC13651_01643).

Reaction sequence 5
(1) UDP-glucose <=> UDP-alpha-D-galactose (R00291, EC 5.1.3.2). Catalysed by UDP-glucose 4-epimerase: galE_1 (NCTC13651_00111), galE_2 (NCTC13651_02611).
(2) UDP-alpha-D-galactose <=> UDP-alpha-D-galactofuranose (R00505, EC 5.4.99.9). Catalysed by UDP-galactopyranose mutase: rfbD_1 (NCTC13651_00097).

Reaction sequence 6 (genes listed for only part of it)
(1) D-Fructose 6-phosphate <=> D-Mannose 6-phosphate. D-Mannose 6-phosphate <=> D-Fructose 6-phosphate (R00772, EC 5.3.1.8). Catalysed by mannose-6-phosphate isomerase: manA (NCTC13651_02311).
(2) D-Mannose 6-phosphate => D-Mannose 1-phosphate. Reaction R01818. No gene is listed for this step.
(3) D-Mannose 1-phosphate => GDP-mannose. GTP + D-Mannose 1-phosphate <=> Diphosphate + GDP-mannose (R00885, EC 2.7.7.13). Catalysed by mannose-1-phosphate guanylyltransferase: rfbM (NCTC13651_01692).
(4) GDP-mannose => GDP-4-dehydro-6-deoxy-D-mannose. Reaction R00888 (gmd), as in step 1 of reaction sequence 4.
(5) GDP-4-dehydro-6-deoxy-D-mannose => GDP-4-amino-4,6-dideoxy-alpha-D-mannose. Reaction R10460. No gene is listed for this step.

Further reactions
- UDP-glucose => UDP-glucuronate. UDP-glucose + H2O + 2 NAD+ <=> UDP-glucuronate + 2 NADH + 2 H+ (R00286, EC 1.1.1.22). Catalysed by UDPglucose 6-dehydrogenase: tuaD (NCTC13651_02662).
- alpha-D-Galactose => alpha-D-Galactose 1-phosphate. ATP + alpha-D-Galactose <=> ADP + alpha-D-Galactose 1-phosphate (R01092, EC 2.7.1.6). Catalysed by galactokinase: galK_1 (NCTC13651_00338), galK_2 (NCTC13651_00479).
- D-Glucose 1-phosphate => ADP-glucose. ATP + D-Glucose 1-phosphate <=> Diphosphate + ADP-glucose (R00948, EC 2.7.7.27). Catalysed by glucose-1-phosphate adenylyltransferase: glgC (NCTC13651_00671).
- alpha-D-Glucose 6-phosphate <=> D-Fructose 6-phosphate (R13199, EC 5.3.1.9). Catalysed by glucose-6-phosphate isomerase: pgi (NCTC13651_00382).
- UDP-L-arabinose <=> UDP-L-arabinofuranose (R09009, EC 5.4.99.9). Catalysed by UDP-galactopyranose mutase: rfbD_1.
- D-Fructose => D-Fructose 6-phosphate. ATP + D-Fructose <=> ADP + D-Fructose 6-phosphate (R00760, EC 2.7.1.4). Catalysed by fructokinase: iolC_1 (NCTC13651_00429).

This pathway is Biosynthesis of nucleotide sugars - Propionibacterium australiense.
KEGG pathway paus01250
Class: Pathway map

Modules complete in this genome
- UDP-Glc biosynthesis, Glc => UDP-Glc (M00549)
- dTDP-L-Rha biosynthesis, Glc-1P => dTDP-L-Rha (M00793)
- UDP-GlcNAc biosynthesis, prokaryotes, Fru-6P => UDP-GlcNAc (M00909)
- UDP-MurNAc biosynthesis, Fru-6P => UDP-MurNAc (M00995)
- GDP-L-Fuc biosynthesis, GDP-Man => GDP-L-Fuc (M01016)
- UDP-Galf biosynthesis, UDP-Glc => UDP-Galf (M01004)
